One subsystem of 16bestgem Phytophthora infestans, a genome-scale metabolic model of Phytophthora infestans: 4 reactions and 19 genes.

1. (R)-Mevalonate:NADP+ oxidoreductase (CoA acylating)
   2 NADP+ + CoA + (R)-mevalonate ⇌ 2 H+ + 2 NADPH + (S)-3-hydroxy-3-methylglutaryl-CoA  (cytosol)
   Genes: PITG_16807T0

2. (S)-3-Hydroxy-3-methylglutaryl-CoA acetoacetyl-CoA-lyase
   H2O + acetyl-CoA + acetoacetyl-CoA ⇌ H+ + CoA + (S)-3-hydroxy-3-methylglutaryl-CoA  (cytosol)
   Genes: (PITG_06952T0) or (PITG_21214T0 and PITG_12495T0) or (PITG_16807T0) or (PITG_02495T0)

3. Acetyl-CoA:acetyl-CoA C-acetyltransferase
   2 acetyl-CoA ⇌ acetoacetyl-CoA + CoA  (cytosol)
   Genes: (PITG_01208T0) or (PITG_06693T0) or (PITG_06674T0 and PITG_01783T0) or (PITG_07197T0) or (PITG_07953T0) or (PITG_01783T0) or (PITG_19126T0) or (PITG_06674T0) or (PITG_06241T0) or (PITG_22454T0 and PITG_20599T0 and PITG_00613T0)

4. Isopentenyl-diphosphate delta3-delta2-isomerase
   3-methylbut-3-en-1-yl diphosphate ⇌ prenyl diphosphate  (cytosol)
   Genes: (PITG_16665T0) or (PITG_07637T0 and PITG_14668T0)

Genes: PITG_16807T0, PITG_01208T0, PITG_06693T0, PITG_06674T0, PITG_01783T0, PITG_07197T0, PITG_07953T0, PITG_19126T0, PITG_06241T0, PITG_22454T0, PITG_20599T0, PITG_00613T0, PITG_06952T0, PITG_21214T0, PITG_12495T0, PITG_02495T0, PITG_16665T0, PITG_07637T0, PITG_14668T0

Subsystem: mevalonate pathway III (archaea)